THRBIOSYN-GS in an organism or community that the file does not name
Subsystem of YL27 (AGStecher/OMM12-Resource), a genome-scale metabolic model of an organism or community that the file does not name. It holds 7 reactions and 3 genes.

- ATP + L-Aspartate ⇌ ADP + 4-Phospho-L-aspartate in the cytosol. ATP:L-aspartate 4-phosphotransferase (EC 2.7.2.4), encoded by QQR10085_1. KEGG R00480; MetaNetX MNXR96085.
- Phosphate + NADP + L-Aspartate4-semialdehyde ⇌ H+ + NADPH + 4-Phospho-L-aspartate in the cytosol. L-Aspartate-4-semialdehyde:NADP+ oxidoreductase (phosphorylating) (EC 1.2.1.11), encoded by QQR08090_1. KEGG R02291; MetaNetX MNXR96039.
- H+ + NADH + L-Aspartate4-semialdehyde → NAD + L-Homoserine in the cytosol. L-Homoserine:NAD+ oxidoreductase (EC 1.1.1.3), encoded by QQR10085_1. KEGG R01773; MetaNetX MNXR100735.
- ATP + L-Homoserine → H+ + ADP + O-Phospho-L-homoserine in the cytosol. ATP:L-homoserine O-phosphotransferase (EC 2.7.1.39), no gene assigned. KEGG R01771; MetaNetX MNXR100737.
- H2O + O-Phospho-L-homoserine ⇌ Phosphate + L-Threonine in the cytosol. O-phospho-L-homoserine phosphate-lyase (adding water;L-threonine-forming) (EC 4.2.3.1), encoded by QQR10087_1. KEGG R01466; MetaNetX MNXR104846.
- H+ + NADPH + L-Aspartate4-semialdehyde → NADP + L-Homoserine in the cytosol. L-Homoserine:NADP+ oxidoreductase (EC 1.1.1.3), encoded by QQR10085_1. KEGG R01775; MetaNetX MNXR100734.
- H2O + 4-(Phosphonooxy)-threonine ⇌ Phosphate + 4-Hydroxy-L-threonine in the cytosol. O-Phospho-4-hydroxy-L-threonine phospho-lyase (adding water) (EC 4.2.3.1), encoded by QQR10087_1. KEGG R05086; MetaNetX MNXR95024.

Genes: QQR10085_1, QQR10087_1, QQR08090_1